Cardiolipin Biosynthesis CL(18:1(11Z)/18:2(9Z,12Z)/18:2(9Z,12Z)/16:0) (SMP0028687, PW029564)

Organism: Homo sapiens
Category: Metabolic

Description:
Cardiolipin (CL) is an important component of the inner mitochondrial membrane where it constitutes about 20% of the total lipid composition. It is essential for the optimal function of numerous enzymes that are involved in mitochondrial energy metabolism. (Wikipedia) Cardiolipin biosynthesis occurs mainly in the mitochondria, but there also exists an alternative synthesis route for CDP-diacylglycerol that takes place in the endoplasmic reticulum. This second route may supplement this pathway. All membrane-localized enzymes are coloured dark green in the image. First, dihydroxyacetone phosphate (or glycerone phosphate) from glycolysis is used by the cytosolic enzyme glycerol-3-phosphate dehydrogenase [NAD(+)] to synthesize sn-glycerol 3-phosphate. Second, the mitochondrial outer membrane enzyme glycerol-3-phosphate acyltransferase esterifies an acyl-group to the sn-1 position of sn-glycerol 3-phosphate to form 1-acyl-sn-glycerol 3-phosphate (lysophosphatidic acid or LPA). Third, the enzyme 1-acyl-sn-glycerol-3-phosphate acyltransferase converts LPA into phosphatidic acid (PA or 1,2-diacyl-sn-glycerol 3-phosphate) by esterifying an acyl-group to the sn-2 position of the glycerol backbone. PA is then transferred to the inner mitochondrial membrane to continue cardiolipin synthesis. Fourth, magnesium-dependent phosphatidate cytidylyltransferase catalyzes the conversion of PA into CDP-diacylglycerol. Fifth, CDP-diacylglycerol--glycerol-3-phosphate 3-phosphatidyltransferase synthesizes phosphatidylglycerophosphate (PGP). Sixth, phosphatidylglycerophosphatase and protein-tyrosine phosphatase dephosphorylates PGP to form phosphatidylglycerol (PG). Last, cardiolipin synthase catalyzes the synthesis of cardiolipin by transferring a phosphatidyl group from a second CDP-diacylglycerol to PG. It requires a divalent metal cation cofactor.

Proteins:
Phosphatidate cytidylyltransferase 2 (CDS2, O95674); Cardiolipin synthase (CRLS1, Q9UJA2); CDP-diacylglycerol--glycerol-3-phosphate 3-phosphatidyltransferase, mitochondrial (PGS1, Q32NB8); Glycerol-3-phosphate acyltransferase 1, mitochondrial (GPAM, Q9HCL2); Glycerol-3-phosphate dehydrogenase [NAD(+)], cytoplasmic (GPD1, P21695); Phosphatidylglycerophosphatase and protein-tyrosine phosphatase 1 (PTPMT1, Q8WUK0); 1-acyl-sn-glycerol-3-phosphate acyltransferase epsilon (AGPAT5, Q9NUQ2)

Metabolites:
CDP-DG(18:1(11Z)/18:2(9Z,12Z)); CDP-DG(18:2(9Z,12Z)/16:0); CL(18:1(11Z)/18:2(9Z,12Z)/18:2(9Z,12Z)/16:0); Coenzyme A; Cytidine monophosphate; Cytidine triphosphate; Dihydroxyacetone phosphate; Glycerol 3-phosphate; Hydrogen Ion; LPA(18:1(11Z)/0:0); Linoleoyl-CoA; NAD; NADH; PA(18:1(11Z)/18:2(9Z,12Z)); PG(18:1(11Z)/18:2(9Z,12Z)); PGP(18:1(11Z)/18:2(9Z,12Z)); Phosphate; Pyrophosphate; Water; cis-Vaccenoyl-CoA

Reactions and transport:
1. NADH + Dihydroxyacetone phosphate + Hydrogen Ion => NAD + Glycerol 3-phosphate; catalysed by Glycerol-3-phosphate dehydrogenase [NAD(+)], cytoplasmic (GPD1)
2. Glycerol 3-phosphate + cis-Vaccenoyl-CoA => Coenzyme A + LPA(18:1(11Z)/0:0); catalysed by Glycerol-3-phosphate acyltransferase 1, mitochondrial (GPAM)
3. Linoleoyl-CoA + LPA(18:1(11Z)/0:0) => Coenzyme A + PA(18:1(11Z)/18:2(9Z,12Z)); catalysed by 1-acyl-sn-glycerol-3-phosphate acyltransferase epsilon (AGPAT5)
4. PA(18:1(11Z)/18:2(9Z,12Z)) + Cytidine triphosphate => CDP-DG(18:1(11Z)/18:2(9Z,12Z)) + Pyrophosphate; catalysed by Phosphatidate cytidylyltransferase 2 (CDS2); EC 2.7.7.41
5. CDP-DG(18:1(11Z)/18:2(9Z,12Z)) + Glycerol 3-phosphate => Cytidine monophosphate + PGP(18:1(11Z)/18:2(9Z,12Z)); catalysed by CDP-diacylglycerol--glycerol-3-phosphate 3-phosphatidyltransferase, mitochondrial (PGS1); EC 2.7.8.5
6. PGP(18:1(11Z)/18:2(9Z,12Z)) + Water => PG(18:1(11Z)/18:2(9Z,12Z)) + Phosphate; catalysed by Phosphatidylglycerophosphatase and protein-tyrosine phosphatase 1 (PTPMT1)
7. CDP-DG(18:2(9Z,12Z)/16:0) + PG(18:1(11Z)/18:2(9Z,12Z)) => Cytidine monophosphate + CL(18:1(11Z)/18:2(9Z,12Z)/18:2(9Z,12Z)/16:0); catalysed by Cardiolipin synthase (CRLS1)

Linked pathways:
Glycolysis via Dihydroxyacetone phosphate

References:
PMID 16678169, PMID 21173190, PMID 22409430, PMID 18238778, PMID 16460752, PMID 24549054, PMID 7772607, PMID 14702039, PMID 17974005